De Novo Triacylglycerol Biosynthesis TG(20:1(11Z)/15:0/20:4(8Z,11Z,14Z,17Z)) (PW173243)

Organism: Rattus norvegicus
Category: Metabolic
Propagated by homology from PW023469

Summary:
A triglyceride (TG, triacylglycerol, TAG, or triacylglyceride) is an ester derived from glycerol and three fatty acids. Triglycerides are the main constituents of body fat in humans and other animals, as well as vegetable fat. They are also present in the blood to enable the bidirectional transference of adipose fat and blood glucose from the liver, and are a major component of human skin oils. (Wikipedia) De novo biosynthesis of triglycerides is also known as the phosphatidic acid pathway, and it is mainly associated with the liver and adipose tissue. All membrane-localized enzymes are coloured dark green in the image. First, dihydroxyacetone phosphate (or glycerone phosphate) from glycolysis is used by the cytosolic enzyme glycerol-3-phosphate dehydrogenase [NAD(+)] to synthesize sn-glycerol 3-phosphate. Second, the mitochondrial outer membrane enzyme glycerol-3-phosphate acyltransferase esterifies an acyl-group to the sn-1 position of sn-glycerol 3-phosphate to form 1-acyl-sn-glycerol 3-phosphate (lysophosphatidic acid or LPA). The next three steps are localized to the endoplasmic reticulum membrane. The enzyme 1-acyl-sn-glycerol-3-phosphate acyltransferase converts LPA into phosphatidic acid (1,2-diacyl-sn-glycerol 3-phosphate) by esterifying an acyl-group to the sn-2 position of the glycerol backbone. Next, magnesium-dependent phosphatidate phosphatase catalyzes the conversion of phosphatidic acid into diacylglycerol. Last, the enzyme diacylglycerol O-acyltransferase synthesizes triacylglycerol from diacylglycerol and a fatty acyl-CoA.

Reactions among these elements:
1. Dihydroxyacetone phosphate + NADH => Glycerol 3-phosphate + NAD; enzyme: Glycerol-3-phosphate dehydrogenase [NAD(+)], cytoplasmic
2. Gondoyl-CoA + Glycerol 3-phosphate => Coenzyme A + LysoPA(20:1(11Z)/0:0); enzyme: Glycerol-3-phosphate acyltransferase (Gpat2)
3. LysoPA(20:1(11Z)/0:0) + Pentadecanoyl-CoA => Coenzyme A + PA(20:1(11Z)/15:0); enzyme: 1-Acyl-sn-glycerol-3-phosphate acyltransferase
4. PA(20:1(11Z)/15:0) + Water => DG(20:1(11Z)/15:0/0:0) + Phosphate; enzyme: Phosphatidate phosphatase
5. DG(20:1(11Z)/15:0/0:0) + Eicosatetraenoyl-CoA => TG(20:1(11Z)/15:0/20:4(8Z,11Z,14Z,17Z)) + Coenzyme A; enzyme: Diacylglycerol O-acyltransferase

Proteins:
Glycerol-3-phosphate dehydrogenase [NAD(+)], cytoplasmic (Gpd1, Q5I0F4)

Metabolites:
Coenzyme A; DG(20:1(11Z)/15:0/0:0); Dihydroxyacetone phosphate; Eicosatetraenoyl-CoA; Glycerol 3-phosphate; Gondoyl-CoA; Hydrogen Ion; LysoPA(20:1(11Z)/0:0); NAD; NADH; PA(20:1(11Z)/15:0); Pentadecanoyl-CoA; Phosphate; TG(20:1(11Z)/15:0/20:4(8Z,11Z,14Z,17Z)); Water